De Novo Triacylglycerol Biosynthesis TG(16:0/20:1(11Z)/20:2(11Z,14Z)) (SMP0065337, PW066347)

Organism: Mus musculus
Category: Metabolic
Propagated by homology from PW033655

Summary:
A triglyceride (TG, triacylglycerol, TAG, or triacylglyceride) is an ester derived from glycerol and three fatty acids. Triglycerides are the main constituents of body fat in humans and other animals, as well as vegetable fat. They are also present in the blood to enable the bidirectional transference of adipose fat and blood glucose from the liver, and are a major component of human skin oils (Wikipedia). De novo biosynthesis of triglycerides is also known as the phosphatidic acid pathway, and it is mainly associated with the liver and adipose tissue. All membrane-localized enzymes are coloured dark green in the image. First, dihydroxyacetone phosphate (or glycerone phosphate) from glycolysis is used by the cytosolic enzyme glycerol-3-phosphate dehydrogenase [NAD(+)] to synthesize sn-glycerol 3-phosphate. Second, the mitochondrial outer membrane enzyme glycerol-3-phosphate acyltransferase esterifies an acyl-group to the sn-1 position of sn-glycerol 3-phosphate to form 1-acyl-sn-glycerol 3-phosphate (lysophosphatidic acid or LPA). The next three steps are localized to the endoplasmic reticulum membrane. The enzyme 1-acyl-sn-glycerol-3-phosphate acyltransferase converts LPA into phosphatidic acid (1,2-diacyl-sn-glycerol 3-phosphate) by esterifying an acyl-group to the sn-2 position of the glycerol backbone. Next, magnesium-dependent phosphatidate phosphatase catalyzes the conversion of phosphatidic acid into diacylglycerol. Last, the enzyme diacylglycerol O-acyltransferase synthesizes triacylglycerol from diacylglycerol and a fatty acyl-CoA.

Steps:
1. NADH + Dihydroxyacetone phosphate + Hydrogen Ion => NAD + Glycerol 3-phosphate; enzyme: Glycerol-3-phosphate dehydrogenase [NAD(+)], cytoplasmic (Gpd1)
2. Palmityl-CoA + Glycerol 3-phosphate => Coenzyme A + LPA(16:0/0:0); enzyme: Glycerol-3-phosphate acyltransferase 1, mitochondrial (Gpam)
3. Transport: LPA(16:0/0:0) [Mitochondrial Outer Membrane] => LPA(16:0/0:0) [Endoplasmic Reticulum Membrane]
4. Gondoyl-CoA + LPA(16:0/0:0) => Coenzyme A + PA(16:0/20:1(11Z)); enzyme: 1-acyl-sn-glycerol-3-phosphate acyltransferase beta (Agpat2)
5. Water + PA(16:0/20:1(11Z)) => DG(16:0/20:1(11Z)/0:0) + Phosphate; enzyme: Phosphatidate phosphatase LPIN1 (Lpin1)
6. DG(16:0/20:1(11Z)/0:0) + Eicosadienoyl-CoA => Coenzyme A + TG(16:0/20:1(11Z)/20:2(11Z,14Z)); enzyme: Diacylglycerol O-acyltransferase 1 (Dgat1)

Linked pathways:
Glycolysis via Dihydroxyacetone phosphate

Proteins:
Diacylglycerol O-acyltransferase 1 (Dgat1, Q9Z2A7); Glycerol-3-phosphate acyltransferase 1, mitochondrial (Gpam, Q61586); Phosphatidate phosphatase LPIN1 (Lpin1, Q91ZP3); 1-acyl-sn-glycerol-3-phosphate acyltransferase beta (Agpat2, Q8K3K7); Glycerol-3-phosphate dehydrogenase [NAD(+)], cytoplasmic (Gpd1, P13707)

Metabolites:
Coenzyme A; DG(16:0/20:1(11Z)/0:0); Dihydroxyacetone phosphate; Eicosadienoyl-CoA; Glycerol 3-phosphate; Gondoyl-CoA; Hydrogen Ion; LPA(16:0/0:0); NAD; NADH; PA(16:0/20:1(11Z)); Palmityl-CoA; Phosphate; TG(16:0/20:1(11Z)/20:2(11Z,14Z)); Water

References:
PMID 8944226